Fatty Acid Degradation in Bacteroidales bacterium UBA3672
Subsystem of 1950496.0 (lanl/friendlyNets), a genome-scale metabolic model of Bacteroidales bacterium UBA3672. It holds 10 reactions and 3 genes.
The model file names no subsystems; reactions are grouped by the subsystem or pathway that their identifiers have in BiGG, VMH, KEGG or MetaCyc, so a group may be only a fragment of its pathway.

reaction | equation | compartment | EC | gene rule | PMID
rxn02679_c0: Octanoyl-CoA:oxygen 2-oxidoreductase | FAD + Octanoyl-CoA + H+ <=> FADH2 + (2E)-Octenoyl-CoA | cytosol | 1.3.3.6, 1.3.99.-, 1.3.99.13 | MDA3822151.1 or MDA3822596.1 | -
rxn01451_c0: (S)-3-Hydroxybutanoyl-CoA:NAD+ oxidoreductase | (S)-3-Hydroxybutyryl-CoA + NAD <=> Acetoacetyl-CoA + NADH + H+ | cytosol | 1.1.1.211, 1.1.1.35 | MDA3822263.1 | -
rxn02720_c0: Lauroyl-CoA:(acceptor) 2,3-oxidoreductase | Lauroyl-CoA + FAD + H+ <=> (2E)-Dodecenoyl-CoA + FADH2 | cytosol | 1.3.3.6, 1.3.99.-, 1.3.99.13 | MDA3822151.1 or MDA3822596.1 | -
rxn03253_c0: Decanoyl-CoA:(acceptor) 2,3-oxidoreductase | Decanoyl-CoA + FAD + H+ <=> (2E)-Decenoyl-CoA + FADH2 | cytosol | 1.3.3.6, 1.3.99.-, 1.3.99.13 | MDA3822151.1 or MDA3822596.1 | -
rxn01802_c0: Glutaryl-CoA:(acceptor) 2,3-oxidoreductase (decarboxylating) | Glutaryl-CoA + FAD + H+ => CO2 + Crotonyl-CoA + FADH2 | cytosol | 1.3.99.7 | MDA3822151.1 | -
rxn00872_c0: Butanoyl-CoA:oxygen 2-oxidoreductase | Crotonyl-CoA + FADH2 => FAD + H+ + Butyryl-CoA | cytosol | 1.3.3.6, 1.3.8.1, 1.3.99.- | MDA3822151.1 or MDA3822596.1 | -
rxn02803_c0: Tetradecanoyl-CoA:(acceptor) 2,3-oxidoreductase | FAD + H+ + Myristoyl-CoA <=> (2E)-Tetradecenoyl-CoA + FADH2 | cytosol | 1.3.3.6, 1.3.99.-, 1.3.99.13 | MDA3822151.1 | -
rxn00946_c0: Palmitoyl-CoA:oxygen 2-oxidoreductase | FAD + H+ + Palmitoyl-CoA <=> (2E)-Hexadecenoyl-CoA + FADH2 | cytosol | 1.3.3.6, 1.3.8.9, 1.3.99.- | MDA3822151.1 or MDA3822596.1 | -
rxn03251_c0: Hexanoyl-CoA:(acceptor) 2,3-oxidoreductase | FAD + H+ + Hexanoyl-CoA <=> (2E)-Hexenoyl-CoA + FADH2 | cytosol | 1.3.3.6, 1.3.8.1, 1.3.99.- | MDA3822151.1 or MDA3822596.1 | -
rxn00178_c0: Acetyl-CoA:acetyl-CoA C-acetyltransferase | 2 Acetyl-CoA => CoA + Acetoacetyl-CoA | cytosol | 2.3.1.9 | - | -